AGORA2 Escherichia coli 2785200: Nucleotide salvage pathway
Organism: Escherichia coli 2785200
4 reactions and 6 genes.

1. Adenine Phosphoribosyltransferase, EC 2.4.2.7, 2.4.2.8
   Adenine + 5-Phospho-alpha-D-ribose 1-diphosphate → AMP + Diphosphate  (cytosol)
   Genes: EC2785200_RS04340 or WP_000127356.1

2. Guanine Phosphoribosyltransferase, EC 2.4.2.22, 2.4.2.7, 2.4.2.8
   Guanine + 5-Phospho-alpha-D-ribose 1-diphosphate → GMP + Diphosphate  (cytosol)
   Genes: EC2785200_RS02595 or EC2785200_RS03190

3. Hypoxanthine Phosphoribosyltransferase (Hypoxanthine), EC 2.4.2.8
   Hypoxanthine + 5-Phospho-alpha-D-ribose 1-diphosphate → IMP + Diphosphate  (cytosol)
   Genes: EC2785200_RS02595

4. uracil phosphoribosyltransferase, EC 2.4.2.9
   5-Phospho-alpha-D-ribose 1-diphosphate + uracil → Diphosphate + UMP  (cytosol)
   Genes: unknown gene and (EC2785200_RS15435 or WP_001295473.1)

Genes: EC2785200_RS04340, WP_000127356.1, EC2785200_RS02595, EC2785200_RS03190, EC2785200_RS15435, WP_001295473.1